One subsystem of AGORA2 Bacillus cereus VD131, a genome-scale metabolic model of Bacillus cereus VD131, version 2.01: 19 reactions and 36 genes.

1. ATP phosphoribosyltransferase, EC 2.4.2.17
   ATP + 5-Phospho-alpha-D-ribose 1-diphosphate → Diphosphate + 1-(5-Phosphoribosyl)-ATP  (cytosol)
   Genes: 1053232.3.1600_2.peg or 1053232.3.1601_1.peg or 1053232.3.5591_1.peg

2. phosphoribosyl-ATP pyrophosphatase, EC 3.6.1.31
   Water + 1-(5-Phosphoribosyl)-ATP → proton + Diphosphate + 1-(5-Phosphoribosyl)-AMP  (cytosol)
   Genes: 1053232.3.1608_4.peg

3. phosphoribosyl-AMP cyclohydrolase, EC 3.5.4.19
   Water + 1-(5-Phosphoribosyl)-AMP → 1-(5-Phosphoribosyl)-5-[(5-phosphoribosylamino)methylideneamino]imidazole-4-carboxamide  (cytosol)
   Genes: 1053232.3.1607_5.peg

4. 1-(5-phosphoribosyl)-5-[(5-phosphoribosylamino)methylideneamino)imidazole-4-carboxamide isomerase, EC 5.3.1.16
   1-(5-Phosphoribosyl)-5-[(5-phosphoribosylamino)methylideneamino]imidazole-4-carboxamide ⇌ 5-[(5-phospho-1-deoxyribulos-1-ylamino)methylideneamino]-1-(5-phosphoribosyl)imidazole-4-carboxamide  (cytosol)
   Genes: 1053232.3.1605_6.peg

5. Imidazole-glycerol-3-phosphate synthase, EC 2.4.2.-
   L-glutamine + 5-[(5-phospho-1-deoxyribulos-1-ylamino)methylideneamino]-1-(5-phosphoribosyl)imidazole-4-carboxamide → 5-Amino-1-(5-Phospho-D-ribosyl)imidazole-4-carboxamide + D-erythro-1-(Imidazol-4-yl)glycerol 3-phosphate + L-glutamate + proton  (cytosol)
   Genes: 1053232.3.1604_7.peg

6. imidazoleglycerol-phosphate dehydratase, EC 4.2.1.19
   D-erythro-1-(Imidazol-4-yl)glycerol 3-phosphate → Water + 3-(Imidazol-4-yl)-2-oxopropyl phosphate  (cytosol)
   Genes: 1053232.3.1603_8.peg

7. Histidinol-phosphate aminotransferase (EC 2.6.1.9)
   2-Oxoglutarate + L-Histidinol phosphate ⇌ L-glutamate + 3-(Imidazol-4-yl)-2-oxopropyl phosphate  (cytosol)
   Genes: 1053232.3.1716_9.peg or 1053232.3.3121_9.peg

8. histidinol-phosphatase, EC 3.1.3.15
   Water + L-Histidinol phosphate → L-Histidinol + hydrogenphosphate  (cytosol)
   Genes: 1053232.3.1609_11.peg or 1053232.3.2370_14.peg

9. histidinol dehydrogenase, EC 1.1.1.23
   Water + L-Histidinol + 2 Nicotinamide adenine dinucleotide → 3 proton + L-histidine + 2 Nicotinamide adenine dinucleotide - reduced  (cytosol)
   Genes: 1053232.3.1602_15.peg

10. Formation of Methyl-Histidine
   S-Adenosyl-L-methionine + L-histidine ⇌ 3-Methylhistidine + S-Adenosyl-L-homocysteine + proton  (cytosol)
   Genes: WP_016108015.1 or IIS_RS11960

11. Histidase, EC 4.3.1.3
   L-histidine → Ammonium + Urocanate  (cytosol)
   Genes: IIS_RS23510 or WP_016108912.1

12. Urocanase, EC 4.2.1.49
   Water + Urocanate → 4-Imidazolone-5-propanoate  (cytosol)
   Genes: WP_000416716.1 or IIS_RS23505

13. Imidazolonepropionase, EC 3.5.2.7
   4-Imidazolone-5-propanoate + Water → N-Formimidoyl-L-glutamate + proton  (cytosol)
   Genes: (IIS_RS23500 or WP_000887554.1) or (WP_000711579.1 or IIS_RS01800 or IIS_RS05750 or WP_001036985.1)

14. formimidoylglutamase, EC 3.5.3.8
   N-Formimidoyl-L-glutamate + Water + proton → Formamide + L-glutamate  (cytosol)
   Genes: IIS_RS23495 or IIS_RS06475

15. L-histidinol:NAD+ oxidoreductase
   L-Histidinol + Nicotinamide adenine dinucleotide ⇌ proton + L-Histidinal + Nicotinamide adenine dinucleotide - reduced  (cytosol)
   Genes: (WP_000402922.1 or IIS_RS12985) or (WP_000402922.1 or IIS_RS12985)

16. L-histidinal:NAD+ oxidoreductase
   Water + L-Histidinal + Nicotinamide adenine dinucleotide → 2 proton + L-histidine + Nicotinamide adenine dinucleotide - reduced  (cytosol)
   Genes: (WP_000402922.1 or IIS_RS12985) or (WP_000402922.1 or IIS_RS12985)

17. Imidazole Acetaldeyde Dehydrogenase, EC 1.2.1.3
   Water + imidazole-4-acetaldehyde + Nicotinamide adenine dinucleotide → 2 proton + imidazol-4-ylacetate + Nicotinamide adenine dinucleotide - reduced  (cytosol)
   Genes: WP_000716471.1 or WP_000028364.1 or IIS_RS10810 or IIS_RS12340 or IIS_RS23040

18. iad[c] amidohydrolase, EC 3.5.1.4
   Water + Indole-3-acetamide → indole-3-acetate + Ammonium  (cytosol)
   Genes: IIS_RS25905

19. N-Formyl-L-aspartate amidohydrolase
   Water + N-Formyl-L-aspartate ⇌ L-aspartate + Formate  (cytosol)
   Genes: IIS_RS16875

Genes: WP_016108015.1, IIS_RS11960, 1053232.3.1600_2.peg, 1053232.3.1601_1.peg, 1053232.3.5591_1.peg, IIS_RS23495, IIS_RS06475, IIS_RS23510, WP_016108912.1, 1053232.3.1602_15.peg, WP_000402922.1, IIS_RS12985, 1053232.3.1609_11.peg, 1053232.3.2370_14.peg, 1053232.3.1716_9.peg, 1053232.3.3121_9.peg, 1053232.3.1604_7.peg, 1053232.3.1603_8.peg, WP_000716471.1, WP_000028364.1, IIS_RS10810, IIS_RS12340, IIS_RS23040, IIS_RS25905, IIS_RS23500, WP_000887554.1, WP_000711579.1, IIS_RS01800, IIS_RS05750, WP_001036985.1, IIS_RS16875, 1053232.3.1607_5.peg, 1053232.3.1608_4.peg, 1053232.3.1605_6.peg, WP_000416716.1, IIS_RS23505

Subsystem: Histidine metabolism